A KEGG organism pathway
Organism: Yersinia enterocolitica subsp. palearctica 105.5R(r) (serotype:O:9) (Prokaryotes > Bacteria > Enterobacteria > Yersinia) (part 3 of 8)
The steps and any description are KEGG's general ones. This genome's genes are matched to them by orthology.

Reaction sequence 19
7) 4-Amino-2-methyl-5-(phosphooxymethyl)pyrimidine <=> 4-Amino-5-hydroxymethyl-2-methylpyrimidine diphosphate. ATP + 4-Amino-2-methyl-5-(phosphooxymethyl)pyrimidine <=> ADP + 4-Amino-5-hydroxymethyl-2-methylpyrimidine diphosphate (R04509, EC 2.7.4.7). Catalysed by hydroxymethylpyrimidine/phosphomethylpyrimidine kinase: YE105_C2998.
8) 4-Amino-5-hydroxymethyl-2-methylpyrimidine diphosphate + 2-(2-Carboxy-4-methylthiazol-5-yl)ethyl phosphate <=> Thiamin monophosphate. 4-Amino-5-hydroxymethyl-2-methylpyrimidine diphosphate + 2-(2-Carboxy-4-methylthiazol-5-yl)ethyl phosphate <=> Thiamin monophosphate + Diphosphate + CO2 (R10712, EC 2.5.1.3). Catalysed by thiamine-phosphate pyrophosphorylase: YE105_C0294.
9) Thiamin monophosphate <=> Thiamin diphosphate. ATP + Thiamin monophosphate <=> ADP + Thiamin diphosphate (R00617, EC 2.7.4.16). Catalysed by thiamine-monophosphate kinase: YE105_C1106.

Reaction sequence 20
1) ADP <=> dADP. dADP + Thioredoxin disulfide + H2O <=> Thioredoxin + ADP (R02017, EC 1.17.4.1). Catalysed by ribonucleoside-diphosphate reductase alpha chain: YE105_C2726, YE105_C3151; ribonucleoside-diphosphate reductase beta chain: YE105_C2727, YE105_C3152.
2) dADP <=> dATP. ATP + dADP <=> ADP + dATP (R01137, EC 2.7.4.6). Catalysed by nucleoside-diphosphate kinase: YE105_C3020.
3) New starting compound: GDP <=> dGDP. dGDP + Thioredoxin disulfide + H2O <=> GDP + Thioredoxin (R02019, EC 1.17.4.1). Catalysed by ribonucleoside-diphosphate reductase alpha chain: YE105_C2726, YE105_C3151; ribonucleoside-diphosphate reductase beta chain: YE105_C2727, YE105_C3152.
4) dGDP <=> dGTP. ATP + dGDP <=> ADP + dGTP (R01857, EC 2.7.4.6). Catalysed by nucleoside-diphosphate kinase: YE105_C3020.
5) New starting compound: CDP <=> dCDP. dCDP + Thioredoxin disulfide + H2O <=> Thioredoxin + CDP (R02024, EC 1.17.4.1). Catalysed by ribonucleoside-diphosphate reductase alpha chain: YE105_C2726, YE105_C3151; ribonucleoside-diphosphate reductase beta chain: YE105_C2727, YE105_C3152.
6) dCDP <=> dCTP. ATP + dCDP <=> ADP + dCTP (R02326, EC 2.7.4.6). Catalysed by nucleoside-diphosphate kinase: YE105_C3020.
7) New starting compound: UDP <=> dUDP. dUDP + Thioredoxin disulfide + H2O <=> Thioredoxin + UDP (R02018, EC 1.17.4.1). Catalysed by ribonucleoside-diphosphate reductase alpha chain: YE105_C2726, YE105_C3151; ribonucleoside-diphosphate reductase beta chain: YE105_C2727, YE105_C3152.
8) dUDP <=> dUTP. ATP + dUDP <=> ADP + dUTP (R02331, EC 2.7.4.6). Catalysed by nucleoside-diphosphate kinase: YE105_C3020.

Reaction sequence 21
1) Oxaloacetate <=> Phosphoenolpyruvate. ATP + Oxaloacetate <=> ADP + Phosphoenolpyruvate + CO2 (R00341, EC 4.1.1.49). Catalysed by phosphoenolpyruvate carboxykinase (ATP): YE105_C3702.
2) Phosphoenolpyruvate <=> 2-Phospho-D-glycerate. Reaction R00658 (YE105_C0862), as in step 9 of reaction sequence 12.
3) 2-Phospho-D-glycerate <=> 3-Phospho-D-glycerate. Reaction R01518 (YE105_C1314, YE105_C0078, YE105_C0603), as in step 8 of reaction sequence 12.
4) 3-Phospho-D-glycerate <=> 3-Phospho-D-glyceroyl phosphate. Reaction R01512 (YE105_C3172), as in step 7 of reaction sequence 12.
5) 3-Phospho-D-glyceroyl phosphate <=> D-Glyceraldehyde 3-phosphate. Reaction R01061 (YE105_C2304), as in step 6 of reaction sequence 12.
6) D-Glyceraldehyde 3-phosphate <=> Glycerone phosphate. Reaction R01015 (YE105_C0093), as in step 5 of reaction sequence 12.
7) Glycerone phosphate + D-Glyceraldehyde 3-phosphate <=> D-Fructose 1,6-bisphosphate. Reaction R01068 (YE105_C3171), as in step 4 of reaction sequence 12.
8) D-Fructose 1,6-bisphosphate <=> D-Fructose 6-phosphate. D-Fructose 1,6-bisphosphate + H2O <=> D-Fructose 6-phosphate + Orthophosphate (R00762, EC 3.1.3.11). Catalysed by fructose-1,6-bisphosphatase II: YE105_C0100; fructose-1,6-bisphosphatase I: YE105_C0431.

Reaction sequence 22
1) L-Glutamyl-tRNA(Glu) <=> (S)-4-Amino-5-oxopentanoate. Reaction R04109 (YE105_C1828), as in step 2 of reaction sequence 9.
2) (S)-4-Amino-5-oxopentanoate <=> 5-Aminolevulinate. Reaction R02272 (YE105_C0849), as in step 3 of reaction sequence 9.
3) 5-Aminolevulinate <=> Porphobilinogen. Reaction R00036 (YE105_C0264), as in step 4 of reaction sequence 9.
4) Porphobilinogen <=> Hydroxymethylbilane. Reaction R00084 (YE105_C0188), as in step 5 of reaction sequence 9.
5) Hydroxymethylbilane <=> Uroporphyrinogen III. Reaction R03165 (YE105_C0187), as in step 6 of reaction sequence 9.
6) Uroporphyrinogen III <=> Precorrin 2. 2 S-Adenosyl-L-methionine + Uroporphyrinogen III <=> 2 S-Adenosyl-L-homocysteine + Precorrin 2 (R03194, EC 2.1.1.107). Catalysed by uroporphyrin-III C-methyltransferase / precorrin-2 dehydrogenase / sirohydrochlorin ferrochelatase: YE105_C0747, YE105_C3683; uroporphyrin-III C-methyltransferase: YE105_C1537, YE105_C3758; uroporphyrin-III C-methyltransferase: YE105_C0186.
7) Precorrin 2 <=> Sirohydrochlorin. Precorrin 2 + NAD+ <=> Sirohydrochlorin + NADH + H+ (R03947, EC 1.3.1.76). Catalysed by uroporphyrin-III C-methyltransferase / precorrin-2 dehydrogenase / sirohydrochlorin ferrochelatase: YE105_C0747, YE105_C3683.
8) Sirohydrochlorin <=> Siroheme. Siroheme + 2 H+ <=> Fe2+ + Sirohydrochlorin (R02864, EC 4.99.1.4). Catalysed by uroporphyrin-III C-methyltransferase / precorrin-2 dehydrogenase / sirohydrochlorin ferrochelatase: YE105_C0747, YE105_C3683.

Reaction sequence 23
1) Chorismate <=> 4-Hydroxybenzoate. Reaction R01302 (YE105_C3579), as in step 1 of reaction sequence 18.
2) 4-Hydroxybenzoate + all-trans-Polyprenyl diphosphate <=> 4-Hydroxy-3-polyprenylbenzoate. Reaction R05000 (YE105_C3578), as in step 2 of reaction sequence 18.
3) 4-Hydroxy-3-polyprenylbenzoate <=> 2-Polyprenylphenol. Reaction R04985 (YE105_C0266, YE105_C2790), as in step 3 of reaction sequence 18.
4) 2-Polyprenylphenol <=> 2-Polyprenyl-6-hydroxyphenol. 2-Polyprenylphenol + Prephenate + Acceptor <=> 2-Polyprenyl-6-hydroxyphenol + Phenylpyruvate + CO2 + Reduced acceptor (R13439, EC 1.97.1.15). Catalysed by 2-(all-trans-polyprenyl)phenol 6-hydroxylase (prephenate) UbiU: YE105_C0468; 2-(all-trans-polyprenyl)phenol 6-hydroxylase (prephenate) UbiV: YE105_C0467.
5) 2-Polyprenyl-6-hydroxyphenol <=> 2-Polyprenyl-6-methoxyphenol. Reaction R08769 (YE105_C2725), as in step 5 of reaction sequence 18.
6) 2-Polyprenyl-6-methoxyphenol <=> 2-Methoxy-6-all-trans-polyprenyl-1,4-benzoquinol. 2-Polyprenyl-6-methoxyphenol + Prephenate + Acceptor <=> 2-Methoxy-6-all-trans-polyprenyl-1,4-benzoquinol + Phenylpyruvate + CO2 + Reduced acceptor (R13440, EC 1.97.1.15). Catalysed by 2-(all-trans-polyprenyl)phenol 6-hydroxylase (prephenate) UbiU: YE105_C0468; 2-(all-trans-polyprenyl)phenol 6-hydroxylase (prephenate) UbiV: YE105_C0467.
7) 2-Methoxy-6-all-trans-polyprenyl-1,4-benzoquinol <=> 5-Methoxy-2-methyl-3-(all-trans-polyprenyl)benzene-1,4-diol. Reaction R09737 (YE105_C0257), as in step 7 of reaction sequence 18.
8) 5-Methoxy-2-methyl-3-(all-trans-polyprenyl)benzene-1,4-diol <=> 3-Demethylubiquinol. 5-Methoxy-2-methyl-3-(all-trans-polyprenyl)benzene-1,4-diol + Prephenate + Acceptor <=> 3-Demethylubiquinol + Phenylpyruvate + CO2 + Reduced acceptor (R13441, EC 1.97.1.15). Catalysed by 2-(all-trans-polyprenyl)phenol 6-hydroxylase (prephenate) UbiU: YE105_C0468; 2-(all-trans-polyprenyl)phenol 6-hydroxylase (prephenate) UbiV: YE105_C0467.
9) 3-Demethylubiquinol <=> Ubiquinol. Reaction R12657 (YE105_C2725), as in step 9 of reaction sequence 18.

Reaction sequence 24
1) GTP <=> Formamidopyrimidine nucleoside triphosphate. Reaction R00428 (YE105_C1462), as in step 1 of reaction sequence 3.
2) Formamidopyrimidine nucleoside triphosphate <=> 2,5-Diaminopyrimidine nucleoside triphosphate. Reaction R05046 (YE105_C1462), as in step 2 of reaction sequence 3.
3) 2,5-Diaminopyrimidine nucleoside triphosphate <=> 2,5-Diamino-6-(5'-triphosphoryl-3',4'-trihydroxy-2'-oxopentyl)-amino-4-oxopyrimidine. Reaction R05048 (YE105_C1462), as in step 3 of reaction sequence 3.
4) 2,5-Diamino-6-(5'-triphosphoryl-3',4'-trihydroxy-2'-oxopentyl)-amino-4-oxopyrimidine <=> 7,8-Dihydroneopterin 3'-triphosphate. Reaction R04639 (YE105_C1462), as in step 4 of reaction sequence 3.
5) 7,8-Dihydroneopterin 3'-triphosphate <=> 6-Carboxy-5,6,7,8-tetrahydropterin. 7,8-Dihydroneopterin 3'-triphosphate + H2O <=> 6-Carboxy-5,6,7,8-tetrahydropterin + Acetaldehyde + Triphosphate (R09959, EC 4.1.2.50). Catalysed by 6-pyruvoyltetrahydropterin/6-carboxytetrahydropterin synthase: YE105_C0754.
6) 6-Carboxy-5,6,7,8-tetrahydropterin <=> 7-Carboxy-7-carbaguanine. 6-Carboxy-5,6,7,8-tetrahydropterin <=> 7-Carboxy-7-carbaguanine + Ammonia (R10002, EC 4.3.99.3). Catalysed by 7-carboxy-7-deazaguanine synthase: YE105_C0757.
7) 7-Carboxy-7-carbaguanine <=> 7-Cyano-7-carbaguanine. 2 ATP + Ammonia + 7-Carboxy-7-carbaguanine <=> 2 AMP + 2 Diphosphate + 7-Cyano-7-carbaguanine (R09978, EC 6.3.4.20). Catalysed by 7-cyano-7-deazaguanine synthase: YE105_C1134.
8) 7-Cyano-7-carbaguanine <=> 7-Aminomethyl-7-carbaguanine. 7-Aminomethyl-7-carbaguanine + 2 NADP+ <=> 7-Cyano-7-carbaguanine + 2 NADPH + 2 H+ (R07605, EC 1.7.1.13). Catalysed by 7-cyano-7-deazaguanine reductase: YE105_C0961.

Reaction sequence 25
1) Phosphoenolpyruvate + D-Erythrose 4-phosphate <=> 2-Dehydro-3-deoxy-D-arabino-heptonate 7-phosphate. Phosphoenolpyruvate + D-Erythrose 4-phosphate + H2O <=> 2-Dehydro-3-deoxy-D-arabino-heptonate 7-phosphate + Orthophosphate (R01826, EC 2.5.1.54). Catalysed by 3-deoxy-7-phosphoheptulonate synthase: YE105_C0664, YE105_C1313, YE105_C2015.
2) 2-Dehydro-3-deoxy-D-arabino-heptonate 7-phosphate <=> 3-Dehydroquinate. 2-Dehydro-3-deoxy-D-arabino-heptonate 7-phosphate <=> 3-Dehydroquinate + Orthophosphate (R03083, EC 4.2.3.4). Catalysed by 3-dehydroquinate synthase: YE105_C3689.
3) 3-Dehydroquinate <=> 3-Dehydroshikimate. 3-Dehydroquinate <=> 3-Dehydroshikimate + H2O (R03084, EC 4.2.1.10). Catalysed by 3-dehydroquinate dehydratase II: YE105_C3532.
4) 3-Dehydroshikimate <=> Shikimate. Shikimate + NADP+ <=> 3-Dehydroshikimate + NADPH + H+ (R02413, EC 1.1.1.25). Catalysed by shikimate dehydrogenase: YE105_C3602.
5) Shikimate <=> Shikimate 3-phosphate. ATP + Shikimate <=> ADP + Shikimate 3-phosphate (R02412, EC 2.7.1.71). Catalysed by shikimate kinase: YE105_C1078, YE105_C3690.
6) Shikimate 3-phosphate <=> 5-O-(1-Carboxyvinyl)-3-phosphoshikimate. Phosphoenolpyruvate + Shikimate 3-phosphate <=> Orthophosphate + 5-O-(1-Carboxyvinyl)-3-phosphoshikimate (R03460, EC 2.5.1.19). Catalysed by 3-phosphoshikimate 1-carboxyvinyltransferase: YE105_C2586.
7) 5-O-(1-Carboxyvinyl)-3-phosphoshikimate <=> Chorismate. 5-O-(1-Carboxyvinyl)-3-phosphoshikimate <=> Chorismate + Orthophosphate (R01714, EC 4.2.3.5). Catalysed by chorismate synthase: YE105_C2825.

Reaction sequence 26
1) D-Erythrose 4-phosphate <=> 4-Phospho-D-erythronate. D-Erythrose 4-phosphate + NAD+ + H2O <=> 4-Phospho-D-erythronate + NADH + H+ (R01825, EC 1.2.1.72). Catalysed by D-erythrose 4-phosphate dehydrogenase: YE105_C3173.
2) 4-Phospho-D-erythronate <=> 2-Oxo-3-hydroxy-4-phosphobutanoate. 4-Phospho-D-erythronate + NAD+ <=> 2-Oxo-3-hydroxy-4-phosphobutanoate + NADH + H+ (R04210, EC 1.1.1.290). Catalysed by erythronate-4-phosphate dehydrogenase: YE105_C2799.
3) 2-Oxo-3-hydroxy-4-phosphobutanoate <=> O-Phospho-4-hydroxy-L-threonine. O-Phospho-4-hydroxy-L-threonine + 2-Oxoglutarate <=> 2-Oxo-3-hydroxy-4-phosphobutanoate + L-Glutamate (R05085, EC 2.6.1.52). Catalysed by phosphoserine aminotransferase: YE105_C2587.
4) O-Phospho-4-hydroxy-L-threonine <=> 2-Amino-3-oxo-4-phosphonooxybutyrate. O-Phospho-4-hydroxy-L-threonine + NAD+ <=> 2-Amino-3-oxo-4-phosphonooxybutyrate + NADH + H+ (R05681, EC 1.1.1.262). Catalysed by 4-hydroxythreonine-4-phosphate dehydrogenase: YE105_C0635.
5) 2-Amino-3-oxo-4-phosphonooxybutyrate <=> 3-Amino-2-oxopropyl phosphate. 2-Amino-3-oxo-4-phosphonooxybutyrate <=> 3-Amino-2-oxopropyl phosphate + CO2 (R07406, EC 1.1.1.262). Catalysed by 4-hydroxythreonine-4-phosphate dehydrogenase: YE105_C0635.
6) 3-Amino-2-oxopropyl phosphate <=> Pyridoxine phosphate. 3-Amino-2-oxopropyl phosphate + 1-Deoxy-D-xylulose 5-phosphate <=> Pyridoxine phosphate + Orthophosphate + 2 H2O (R05838, EC 2.6.99.2). Catalysed by pyridoxine 5-phosphate synthase: YE105_C3068.
7) Pyridoxine phosphate <=> Pyridoxal phosphate. Pyridoxine phosphate + Oxygen <=> Hydrogen peroxide + Pyridoxal phosphate (R00278, EC 1.4.3.5). Catalysed by pyridoxamine 5'-phosphate oxidase: YE105_C2052.

Reaction sequence 27
1) D-Fructose 6-phosphate <=> D-Glucosamine 6-phosphate. L-Glutamine + D-Fructose 6-phosphate <=> L-Glutamate + D-Glucosamine 6-phosphate (R00768, EC 2.6.1.16). Catalysed by glutamine---fructose-6-phosphate transaminase (isomerizing): YE105_C3927.
2) D-Glucosamine 6-phosphate <=> alpha-D-Glucosamine 1-phosphate. alpha-D-Glucosamine 1-phosphate <=> D-Glucosamine 6-phosphate (R02060, EC 5.4.2.10). Catalysed by phosphoglucosamine mutase: YE105_C0451.
3) alpha-D-Glucosamine 1-phosphate <=> N-Acetyl-alpha-D-glucosamine 1-phosphate. Acetyl-CoA + alpha-D-Glucosamine 1-phosphate <=> CoA + N-Acetyl-alpha-D-glucosamine 1-phosphate (R05332, EC 2.3.1.157). Catalysed by bifunctional UDP-N-acetylglucosamine pyrophosphorylase / glucosamine-1-phosphate N-acetyltransferase: YE105_C3928.
4) N-Acetyl-alpha-D-glucosamine 1-phosphate <=> UDP-N-acetyl-alpha-D-glucosamine. UTP + N-Acetyl-alpha-D-glucosamine 1-phosphate <=> Diphosphate + UDP-N-acetyl-alpha-D-glucosamine (R00416, EC 2.7.7.23). Catalysed by bifunctional UDP-N-acetylglucosamine pyrophosphorylase / glucosamine-1-phosphate N-acetyltransferase: YE105_C3928.
5) UDP-N-acetyl-alpha-D-glucosamine <=> UDP-N-acetyl-3-(1-carboxyvinyl)-D-glucosamine. Phosphoenolpyruvate + UDP-N-acetyl-alpha-D-glucosamine <=> UDP-N-acetyl-3-(1-carboxyvinyl)-D-glucosamine + Orthophosphate (R00660, EC 2.5.1.7). Catalysed by UDP-N-acetylglucosamine 1-carboxyvinyltransferase: YE105_C3454.
6) UDP-N-acetyl-3-(1-carboxyvinyl)-D-glucosamine <=> UDP-N-acetylmuramate. UDP-N-acetylmuramate + NAD+ <=> UDP-N-acetyl-3-(1-carboxyvinyl)-D-glucosamine + NADH + H+ (R03191, EC 1.3.1.98). Catalysed by UDP-N-acetylmuramate dehydrogenase: YE105_C0277. Alternatively: UDP-N-acetylmuramate + NADP+ <=> UDP-N-acetyl-3-(1-carboxyvinyl)-D-glucosamine + NADPH + H+ (R03192, EC 1.3.1.98). Catalysed by UDP-N-acetylmuramate dehydrogenase: YE105_C0277.

Reaction sequence 28
1) Chorismate <=> Anthranilate. Chorismate + Ammonia <=> Anthranilate + Pyruvate + H2O (R00985, EC 4.1.3.27). Catalysed by anthranilate synthase component I: YE105_C2255; anthranilate synthase component II: YE105_C2256. Alternatively: Chorismate + L-Glutamine <=> Anthranilate + Pyruvate + L-Glutamate (R00986, EC 4.1.3.27). Catalysed by anthranilate synthase component I: YE105_C2255; anthranilate synthase component II: YE105_C2256.
2) Anthranilate <=> N-(5-Phospho-D-ribosyl)anthranilate. N-(5-Phospho-D-ribosyl)anthranilate + Diphosphate <=> Anthranilate + 5-Phospho-alpha-D-ribose 1-diphosphate (R01073, EC 2.4.2.18). Catalysed by anthranilate phosphoribosyltransferase: YE105_C2257.
3) N-(5-Phospho-D-ribosyl)anthranilate <=> 1-(2-Carboxyphenylamino)-1-deoxy-D-ribulose 5-phosphate (R03509, EC 5.3.1.24). Catalysed by indole-3-glycerol phosphate synthase / phosphoribosylanthranilate isomerase: YE105_C2258.
4) 1-(2-Carboxyphenylamino)-1-deoxy-D-ribulose 5-phosphate <=> Indoleglycerol phosphate. 1-(2-Carboxyphenylamino)-1-deoxy-D-ribulose 5-phosphate <=> Indoleglycerol phosphate + CO2 + H2O (R03508, EC 4.1.1.48). Catalysed by indole-3-glycerol phosphate synthase / phosphoribosylanthranilate isomerase: YE105_C2258.
5) Indoleglycerol phosphate <=> L-Tryptophan. L-Serine + Indoleglycerol phosphate <=> L-Tryptophan + D-Glyceraldehyde 3-phosphate + H2O (R02722, EC 4.2.1.20). Catalysed by tryptophan synthase alpha chain: YE105_C2260; tryptophan synthase beta chain: YE105_C2259.

Reaction sequence 29
1) L-Glutamine <=> Carbamoyl phosphate. 2 ATP + L-Glutamine + HCO3- + H2O <=> 2 ADP + Orthophosphate + L-Glutamate + Carbamoyl phosphate (R00575, EC 6.3.5.5). Catalysed by carbamoyl-phosphate synthase large subunit: YE105_C0627; carbamoyl-phosphate synthase small subunit: YE105_C0626.
2) Carbamoyl phosphate <=> N-Carbamoyl-L-aspartate. Carbamoyl phosphate + L-Aspartate <=> Orthophosphate + N-Carbamoyl-L-aspartate (R01397, EC 2.1.3.2). Catalysed by aspartate carbamoyltransferase catalytic subunit: YE105_C3473; aspartate carbamoyltransferase regulatory subunit: YE105_C3474.
3) N-Carbamoyl-L-aspartate <=> (S)-Dihydroorotate. (S)-Dihydroorotate + H2O <=> N-Carbamoyl-L-aspartate (R01993, EC 3.5.2.3). Catalysed by dihydroorotase: YE105_C2494, YE105_C3490.
4) (S)-Dihydroorotate <=> Orotate. (S)-Dihydroorotate + Quinone <=> Orotate + Hydroquinone (R01868, EC 1.3.5.2). Catalysed by dihydroorotate dehydrogenase: YE105_C2559.
5) Orotate + 5-Phospho-alpha-D-ribose 1-diphosphate <=> Orotidine 5'-phosphate. Orotidine 5'-phosphate + Diphosphate <=> Orotate + 5-Phospho-alpha-D-ribose 1-diphosphate (R01870, EC 2.4.2.10). Catalysed by orotate phosphoribosyltransferase: YE105_C0058.
6) Orotidine 5'-phosphate <=> UMP. Orotidine 5'-phosphate <=> UMP + CO2 (R00965, EC 4.1.1.23). Catalysed by orotidine-5'-phosphate decarboxylase: YE105_C2234.

Reaction sequence 30
1) Acetyl-CoA + Oxaloacetate <=> Citrate. Reaction R00351 (YE105_C1291), as in step 1 of reaction sequence 6.
2) Citrate <=> cis-Aconitate. Reaction R01325 (YE105_C2243, YE105_C0819), as in step 2 of reaction sequence 6.
3) cis-Aconitate <=> Isocitrate. Reaction R01900 (YE105_C2243, YE105_C0819), as in step 2 of reaction sequence 6.
4) Isocitrate <=> Glyoxylate. Isocitrate <=> Succinate + Glyoxylate (R00479, EC 4.1.3.1). Catalysed by isocitrate/methylisocitrate lyase: YE105_C3596.
5) Acetyl-CoA + Glyoxylate <=> (S)-Malate. (S)-Malate + CoA <=> Acetyl-CoA + H2O + Glyoxylate (R00472, EC 2.3.3.9). Catalysed by malate synthase: YE105_C3597.
6) (S)-Malate <=> Oxaloacetate. Reaction R00342 (YE105_C0435), as in step 10 of reaction sequence 6.

Reaction sequence 31
1) UDP-glucose <=> UDP-glucuronate. UDP-glucose + H2O + 2 NAD+ <=> UDP-glucuronate + 2 NADH + 2 H+ (R00286, EC 1.1.1.22). Catalysed by UDPglucose 6-dehydrogenase: YE105_C2285.
2) UDP-glucuronate <=> UDP-L-Ara4O. UDP-glucuronate + NAD+ <=> UDP-L-Ara4O + CO2 + NADH + H+ (R07658, EC 1.1.1.305). Catalysed by UDP-4-amino-4-deoxy-L-arabinose formyltransferase / UDP-glucuronic acid dehydrogenase (UDP-4-keto-hexauronic acid decarboxylating): YE105_C2003.
3) UDP-L-Ara4O <=> UDP-L-Ara4N. UDP-L-Ara4O + L-Glutamate <=> UDP-L-Ara4N + 2-Oxoglutarate (R07659, EC 2.6.1.87). Catalysed by UDP-4-amino-4-deoxy-L-arabinose-oxoglutarate aminotransferase: YE105_C2001.
4) UDP-L-Ara4N <=> UDP-L-Ara4FN. 10-Formyltetrahydrofolate + UDP-L-Ara4N <=> Tetrahydrofolate + UDP-L-Ara4FN (R07660, EC 2.1.2.13). Catalysed by UDP-4-amino-4-deoxy-L-arabinose formyltransferase / UDP-glucuronic acid dehydrogenase (UDP-4-keto-hexauronic acid decarboxylating): YE105_C2003.
5) UDP-L-Ara4FN <=> Undecaprenyl phosphate alpha-L-Ara4FN. UDP-L-Ara4FN + di-trans,poly-cis-Undecaprenyl phosphate <=> Undecaprenyl phosphate alpha-L-Ara4FN + UDP (R07661, EC 2.4.2.53). Catalysed by undecaprenyl-phosphate 4-deoxy-4-formamido-L-arabinose transferase: YE105_C2002.
6) Undecaprenyl phosphate alpha-L-Ara4FN <=> Undecaprenyl phosphate alpha-L-Ara4N. Undecaprenyl phosphate alpha-L-Ara4FN + H2O <=> Undecaprenyl phosphate alpha-L-Ara4N + Formate (R07662, EC 3.5.1.-). Catalysed by undecaprenyl phosphate-alpha-L-ara4FN deformylase: YE105_C2004.

Reaction sequence 32
1) UDP <=> dUDP. Reaction R02018 (YE105_C2726, YE105_C3151, YE105_C2727, YE105_C3152), as in step 7 of reaction sequence 20.
2) dUDP <=> dUTP. Reaction R02331 (YE105_C3020), as in step 8 of reaction sequence 20.
3) dUTP <=> dUMP. dUTP + H2O <=> dUMP + Diphosphate (R02100, EC 3.6.1.23). Catalysed by dUTP diphosphatase: YE105_C0060.
4) dUMP <=> dTMP. dUMP + 5,10-Methylenetetrahydrofolate <=> Dihydrofolate + dTMP (R02101, EC 2.1.1.45). Catalysed by thymidylate synthase: YE105_C0941.
5) dTMP <=> dTDP. ATP + dTMP <=> ADP + dTDP (R02094, EC 2.7.4.9). Catalysed by dTMP kinase: YE105_C2479.
6) dTDP <=> dTTP. ATP + dTDP <=> ADP + dTTP (R02093, EC 2.7.4.6). Catalysed by nucleoside-diphosphate kinase: YE105_C3020.

Reaction sequence 33
1) L-Glutamate <=> N-Acetyl-L-glutamate. Acetyl-CoA + L-Glutamate <=> CoA + N-Acetyl-L-glutamate (R00259, EC 2.3.1.1). Catalysed by amino-acid N-acetyltransferase: YE105_C0949.
2) N-Acetyl-L-glutamate <=> N-Acetyl-L-glutamate 5-phosphate. ATP + N-Acetyl-L-glutamate <=> ADP + N-Acetyl-L-glutamate 5-phosphate (R02649, EC 2.7.2.8). Catalysed by acetylglutamate kinase: YE105_C0120.
3) N-Acetyl-L-glutamate 5-phosphate <=> N-Acetyl-L-glutamate 5-semialdehyde. N-Acetyl-L-glutamate 5-semialdehyde + Orthophosphate + NADP+ <=> N-Acetyl-L-glutamate 5-phosphate + NADPH + H+ (R03443, EC 1.2.1.38). Catalysed by N-acetyl-gamma-glutamyl-phosphate reductase: YE105_C0119.
4) N-Acetyl-L-glutamate 5-semialdehyde <=> N-Acetylornithine. N-Acetylornithine + 2-Oxoglutarate <=> N-Acetyl-L-glutamate 5-semialdehyde + L-Glutamate (R02283, EC 2.6.1.11). Catalysed by acetylornithine/N-succinyldiaminopimelate aminotransferase: YE105_C3672.
5) N-Acetylornithine <=> L-Ornithine. N-Acetylornithine + H2O <=> Acetate + L-Ornithine (R00669, EC 3.5.1.16). Catalysed by acetylornithine deacetylase: YE105_C0118.

Reaction sequence 34
1) IMP <=> Xanthosine 5'-phosphate. IMP + NAD+ + H2O <=> Xanthosine 5'-phosphate + NADH + H+ (R01130, EC 1.1.1.205). Catalysed by IMP dehydrogenase: YE105_C3008.
2) Xanthosine 5'-phosphate <=> GMP. ATP + Xanthosine 5'-phosphate + Ammonia <=> AMP + Diphosphate + GMP (R01230, EC 6.3.5.2). Catalysed by GMP synthase (glutamine-hydrolysing): YE105_C3007. Alternatively: ATP + Xanthosine 5'-phosphate + L-Glutamine + H2O <=> AMP + Diphosphate + GMP + L-Glutamate (R01231, EC 6.3.5.2). Catalysed by GMP synthase (glutamine-hydrolysing): YE105_C3007.
3) GMP <=> GDP. ATP + GMP <=> ADP + GDP (R00332, EC 2.7.4.8). Catalysed by guanylate kinase: YE105_C0048.
4) GDP <=> GTP. ATP + GDP <=> ADP + GTP (R00330, EC 2.7.4.6). Catalysed by nucleoside-diphosphate kinase: YE105_C3020.

Reaction sequence 35
1) UMP <=> UDP. ATP + UMP <=> ADP + UDP (R00158, EC 2.7.4.22). Catalysed by uridylate kinase: YE105_C0972.
2) UDP <=> UTP. ATP + UDP <=> ADP + UTP (R00156, EC 2.7.4.6). Catalysed by nucleoside-diphosphate kinase: YE105_C3020.
3) UTP <=> CTP. ATP + UTP + Ammonia <=> ADP + Orthophosphate + CTP (R00571, EC 6.3.4.2). Catalysed by CTP synthase: YE105_C0861. Alternatively: ATP + UTP + L-Glutamine + H2O <=> ADP + Orthophosphate + CTP + L-Glutamate (R00573, EC 6.3.4.2). Catalysed by CTP synthase: YE105_C0861.
4) CTP <=> CDP. ATP + CDP <=> ADP + CTP (R00570, EC 2.7.4.6). Catalysed by nucleoside-diphosphate kinase: YE105_C3020.

Reaction sequence 36
1) D-Glucuronate <=> D-Fructuronate (R01482, EC 5.3.1.12). Catalysed by glucuronate isomerase: YE105_C3408.
2) D-Fructuronate <=> D-Mannonate. D-Mannonate + NAD+ <=> D-Fructuronate + NADH + H+ (R02454, EC 1.1.1.57). Catalysed by fructuronate reductase: YE105_C2677.
3) D-Mannonate <=> 2-Dehydro-3-deoxy-D-gluconate. D-Mannonate <=> 2-Dehydro-3-deoxy-D-gluconate + H2O (R05606, EC 4.2.1.8). Catalysed by mannonate dehydratase: YE105_C2675.
4) 2-Dehydro-3-deoxy-D-gluconate <=> 2-Dehydro-3-deoxy-6-phospho-D-gluconate. ATP + 2-Dehydro-3-deoxy-D-gluconate <=> ADP + 2-Dehydro-3-deoxy-6-phospho-D-gluconate (R01541, EC 2.7.1.45). Catalysed by 2-dehydro-3-deoxygluconokinase: YE105_C3783.
5) 2-Dehydro-3-deoxy-6-phospho-D-gluconate <=> Pyruvate + D-Glyceraldehyde 3-phosphate. 2-Dehydro-3-deoxy-6-phospho-D-gluconate <=> D-Glyceraldehyde 3-phosphate + Pyruvate (R05605, EC 4.1.2.14). Catalysed by 2-dehydro-3-deoxyphosphogluconate aldolase / (4S)-4-hydroxy-2-oxoglutarate aldolase: YE105_C1909.

Reaction sequence 37
1) Sedoheptulose 7-phosphate <=> D-glycero-beta-D-manno-Heptose 7-phosphate (R05645, EC 5.3.1.28). Catalysed by D-sedoheptulose 7-phosphate isomerase: YE105_C1039.
2) D-glycero-beta-D-manno-Heptose 7-phosphate <=> D-glycero-beta-D-manno-Heptose 1,7-bisphosphate. ATP + D-glycero-beta-D-manno-Heptose 7-phosphate <=> ADP + D-glycero-beta-D-manno-Heptose 1,7-bisphosphate (R05646, EC 2.7.1.167). Catalysed by D-beta-D-heptose 7-phosphate kinase / D-beta-D-heptose 1-phosphate adenosyltransferase: YE105_C3370.
3) D-glycero-beta-D-manno-Heptose 1,7-bisphosphate <=> D-glycero-beta-D-manno-Heptose 1-phosphate. D-glycero-beta-D-manno-Heptose 1,7-bisphosphate + H2O <=> D-glycero-beta-D-manno-Heptose 1-phosphate + Orthophosphate (R05647, EC 3.1.3.82). Catalysed by D-glycero-D-manno-heptose 1,7-bisphosphate phosphatase: YE105_C1002.
4) D-glycero-beta-D-manno-Heptose 1-phosphate <=> ADP-D-glycero-beta-D-manno-heptose. ATP + D-glycero-beta-D-manno-Heptose 1-phosphate <=> Diphosphate + ADP-D-glycero-beta-D-manno-heptose (R05644, EC 2.7.7.70). Catalysed by D-beta-D-heptose 7-phosphate kinase / D-beta-D-heptose 1-phosphate adenosyltransferase: YE105_C3370.
5) ADP-D-glycero-beta-D-manno-heptose <=> ADP-L-glycero-beta-D-manno-heptose (R05176, EC 5.1.3.20). Catalysed by ADP-L-glycero-D-manno-heptose 6-epimerase: YE105_C0071.

Reaction sequence 38
1) L-Histidine <=> Urocanate. L-Histidine <=> Urocanate + Ammonia (R01168, EC 4.3.1.3). Catalysed by histidine ammonia-lyase: YE105_C3837.
2) Urocanate <=> 4-Imidazolone-5-propanoate. 4-Imidazolone-5-propanoate <=> Urocanate + H2O (R02914, EC 4.2.1.49). Catalysed by urocanate hydratase: YE105_C3836.
3) 4-Imidazolone-5-propanoate <=> N-Formimino-L-glutamate. 4-Imidazolone-5-propanoate + H2O <=> N-Formimino-L-glutamate (R02288, EC 3.5.2.7). Catalysed by imidazolonepropionase: YE105_C1861.
4) N-Formimino-L-glutamate <=> N-Formyl-L-glutamate. N-Formimino-L-glutamate + H2O <=> N-Formyl-L-glutamate + Ammonia (R02286, EC 3.5.3.13). Catalysed by formimidoylglutamate deiminase: YE105_C1863.
5) N-Formyl-L-glutamate <=> L-Glutamate. N-Formyl-L-glutamate + H2O <=> Formate + L-Glutamate (R00525, EC 3.5.1.68). Catalysed by N-formylglutamate deformylase: YE105_C1860.

Reaction sequence 39
1) L-Aspartate <=> Iminoaspartate. L-Aspartate + Oxygen <=> Iminoaspartate + Hydrogen peroxide (R00481, EC 1.4.3.16). Catalysed by L-aspartate oxidase: YE105_C3079.
2) Iminoaspartate <=> Quinolinate. Quinolinate + 2 H2O + Orthophosphate <=> Iminoaspartate + Glycerone phosphate (R04292, EC 2.5.1.72). Catalysed by quinolinate synthase: YE105_C1310.
3) Quinolinate <=> Nicotinate D-ribonucleotide. Nicotinate D-ribonucleotide + Diphosphate + CO2 <=> Quinolinate + 5-Phospho-alpha-D-ribose 1-diphosphate (R03348, EC 2.4.2.19). Catalysed by nicotinate-nucleotide pyrophosphorylase (carboxylating): YE105_C0808.
4) Nicotinate D-ribonucleotide <=> Deamino-NAD+. ATP + Nicotinate D-ribonucleotide <=> Diphosphate + Deamino-NAD+ (R03005, EC 2.7.7.1, 2.7.7.18). Catalysed by nicotinate-nucleotide adenylyltransferase: YE105_C1238; HTH-type transcriptional regulator, transcriptional repressor of NAD biosynthesis genes: YE105_C0591.
5) Deamino-NAD+ <=> NAD+. ATP + Deamino-NAD+ + L-Glutamine + H2O <=> AMP + Diphosphate + NAD+ + L-Glutamate (R00257, EC 6.3.5.1). Catalysed by NAD+ synthase (glutamine-hydrolysing): YE105_C3052.

Reaction sequence 40
1) L-Valine <=> 3-Methyl-2-oxobutanoic acid. Reaction R01214 (YE105_C0148), as in step 5 of reaction sequence 7.
2) 3-Methyl-2-oxobutanoic acid <=> 2-Dehydropantoate. 5,10-Methylenetetrahydrofolate + 3-Methyl-2-oxobutanoic acid + H2O <=> Tetrahydrofolate + 2-Dehydropantoate (R01226, EC 2.1.2.11). Catalysed by 3-methyl-2-oxobutanoate hydroxymethyltransferase: YE105_C0835.
3) 2-Dehydropantoate <=> (R)-Pantoate. (R)-Pantoate + NADP+ <=> 2-Dehydropantoate + NADPH + H+ (R02472, EC 1.1.1.169). Catalysed by 2-dehydropantoate 2-reductase: YE105_C1114, YE105_C1619.
4) New starting compound: L-Aspartate <=> beta-Alanine. L-Aspartate <=> beta-Alanine + CO2 (R00489, EC 4.1.1.11, 4.1.1.15). Catalysed by aspartate 1-decarboxylase: YE105_C0833; glutamate decarboxylase: YE105_C3391.
5) (R)-Pantoate + beta-Alanine <=> Pantothenate. ATP + (R)-Pantoate + beta-Alanine <=> AMP + Diphosphate + Pantothenate (R02473, EC 6.3.2.1). Catalysed by pantoate--beta-alanine ligase: YE105_C0834.

Reaction sequence 41
1) Pantothenate <=> D-4'-Phosphopantothenate. ATP + Pantothenate <=> ADP + D-4'-Phosphopantothenate (R03018, EC 2.7.1.33). Catalysed by type I pantothenate kinase: YE105_C0279.
2) D-4'-Phosphopantothenate <=> (R)-4'-Phosphopantothenoyl-L-cysteine. CTP + D-4'-Phosphopantothenate + L-Cysteine <=> CMP + Diphosphate + (R)-4'-Phosphopantothenoyl-L-cysteine (R04231, EC 6.3.2.5). Catalysed by phosphopantothenoylcysteine decarboxylase / phosphopantothenate---cysteine ligase: YE105_C0061.
3) (R)-4'-Phosphopantothenoyl-L-cysteine <=> Pantetheine 4'-phosphate. (R)-4'-Phosphopantothenoyl-L-cysteine <=> Pantetheine 4'-phosphate + CO2 (R03269, EC 4.1.1.36). Catalysed by phosphopantothenoylcysteine decarboxylase / phosphopantothenate---cysteine ligase: YE105_C0061.
4) Pantetheine 4'-phosphate <=> Dephospho-CoA. ATP + Pantetheine 4'-phosphate <=> Diphosphate + Dephospho-CoA (R03035, EC 2.7.7.3). Catalysed by pantetheine-phosphate adenylyltransferase: YE105_C0066.
5) Dephospho-CoA <=> CoA. ATP + Dephospho-CoA <=> ADP + CoA (R00130, EC 2.7.1.24). Catalysed by dephospho-CoA kinase: YE105_C0803.

Reaction sequence 42
1) Pimeloyl-[acyl-carrier protein] <=> 8-Amino-7-oxononanoate. Pimeloyl-[acyl-carrier protein] + L-Alanine <=> 8-Amino-7-oxononanoate + Acyl-carrier protein + CO2 (R10124, EC 2.3.1.47). Catalysed by 8-amino-7-oxononanoate synthase: YE105_C1373.
2) New starting compound: Pimeloyl-CoA <=> 8-Amino-7-oxononanoate. Pimeloyl-CoA + L-Alanine <=> 8-Amino-7-oxononanoate + CoA + CO2 (R03210, EC 2.3.1.47). Catalysed by 8-amino-7-oxononanoate synthase: YE105_C1373.
3) 8-Amino-7-oxononanoate <=> 7,8-Diaminononanoate. S-Adenosyl-L-methionine + 8-Amino-7-oxononanoate <=> S-Adenosyl-4-methylthio-2-oxobutanoate + 7,8-Diaminononanoate (R03231, EC 2.6.1.62). Catalysed by adenosylmethionine---8-amino-7-oxononanoate aminotransferase: YE105_C1371.
4) 7,8-Diaminononanoate <=> Dethiobiotin. ATP + 7,8-Diaminononanoate + CO2 <=> ADP + Orthophosphate + Dethiobiotin (R03182, EC 6.3.3.3). Catalysed by dethiobiotin synthetase: YE105_C1375, YE105_C2185.
5) Dethiobiotin <=> Biotin. Dethiobiotin + Sulfur donor + 2 S-Adenosyl-L-methionine + 2 e- + 2 H+ <=> Biotin + 2 L-Methionine + 2 5'-Deoxyadenosine (R01078, EC 2.8.1.6). Catalysed by biotin synthase: YE105_C1372.

Reaction sequence 43
1) D-Galacturonate <=> D-Tagaturonate (R01983, EC 5.3.1.12). Catalysed by glucuronate isomerase: YE105_C3408.
2) D-Tagaturonate <=> D-Altronate. D-Altronate + NAD+ <=> D-Tagaturonate + NADH + H+ (R02555, EC 1.1.1.58). Catalysed by tagaturonate reductase: YE105_C3407.
3) D-Altronate <=> 2-Dehydro-3-deoxy-D-gluconate. D-Altronate <=> 2-Dehydro-3-deoxy-D-gluconate + H2O (R01540, EC 4.2.1.7). Catalysed by altronate hydrolase: YE105_C3406.
4) 2-Dehydro-3-deoxy-D-gluconate <=> 2-Dehydro-3-deoxy-6-phospho-D-gluconate. Reaction R01541 (YE105_C3783), as in step 4 of reaction sequence 36.
5) 2-Dehydro-3-deoxy-6-phospho-D-gluconate <=> Pyruvate + D-Glyceraldehyde 3-phosphate. Reaction R05605 (YE105_C1909), as in step 5 of reaction sequence 36.

Reaction sequence 44
1) L-Arginine <=> N2-Succinyl-L-arginine. Succinyl-CoA + L-Arginine <=> CoA + N2-Succinyl-L-arginine (R00832, EC 2.3.1.109). Catalysed by arginine N-succinyltransferase: YE105_C1854.
2) N2-Succinyl-L-arginine <=> N2-Succinyl-L-ornithine. N2-Succinyl-L-arginine + 2 H2O <=> N2-Succinyl-L-ornithine + CO2 + 2 Ammonia (R04189, EC 3.5.3.23). Catalysed by succinylarginine dihydrolase: YE105_C1856.

The pathway described above: Metabolic pathways - Yersinia enterocolitica subsp. palearctica 105.5R(r) (serotype:O:9)
KEGG pathway yep01100
